A KEGG organism pathway
Organism: Streptococcus pyogenes MGAS9429 (serotype M12) (Prokaryotes > Bacteria > Bacilli > Streptococcus) (part 1 of 4)
Genes are placed on KEGG's reference pathway by orthology. The organism may not use every step.

## Reaction sequence 1
Step 1: Acetyl-[acyl-carrier protein] + Malonyl-[acyl-carrier protein] <=> Acetoacetyl-[acp]. Acetyl-[acyl-carrier protein] + Malonyl-[acyl-carrier protein] <=> Acetoacetyl-[acp] + CO2 + Acyl-carrier protein (R04355, EC 2.3.1.179). Catalysed by 3-oxoacyl-[acyl-carrier-protein] synthase II: fabF (MGAS9429_Spy1491).
Step 2: Acetoacetyl-[acp] <=> (3R)-3-Hydroxybutanoyl-[acyl-carrier protein]. (3R)-3-Hydroxybutanoyl-[acyl-carrier protein] + NADP+ <=> Acetoacetyl-[acp] + NADPH + H+ (R04533, EC 1.1.1.100). Catalysed by 3-oxoacyl-[acyl-carrier protein] reductase: MGAS9429_Spy0362, MGAS9429_Spy1492.
Step 3: (3R)-3-Hydroxybutanoyl-[acyl-carrier protein] <=> But-2-enoyl-[acyl-carrier protein]. (3R)-3-Hydroxybutanoyl-[acyl-carrier protein] <=> But-2-enoyl-[acyl-carrier protein] + H2O (R04428, EC 4.2.1.59). Catalysed by 3-hydroxyacyl-[acyl-carrier-protein] dehydratase: fabZ (MGAS9429_Spy1489).
Step 4: But-2-enoyl-[acyl-carrier protein] <=> Butyryl-[acp]. Butyryl-[acp] + NAD+ <=> But-2-enoyl-[acyl-carrier protein] + NADH + H+ (R04429, EC 1.3.1.9). Catalysed by enoyl-[acyl-carrier protein] reductase II: fabK (MGAS9429_Spy1494).
Step 5: Butyryl-[acp] + Malonyl-[acyl-carrier protein] <=> 3-Oxohexanoyl-[acp]. Butyryl-[acp] + Malonyl-[acyl-carrier protein] <=> 3-Oxohexanoyl-[acp] + CO2 + Acyl-carrier protein (R04952, EC 2.3.1.179). Catalysed by 3-oxoacyl-[acyl-carrier-protein] synthase II: fabF.
Step 6: 3-Oxohexanoyl-[acp] <=> (3R)-3-Hydroxyhexanoyl-[acyl-carrier protein]. (3R)-3-Hydroxyhexanoyl-[acyl-carrier protein] + NADP+ <=> 3-Oxohexanoyl-[acp] + NADPH + H+ (R04953, EC 1.1.1.100). Catalysed by 3-oxoacyl-[acyl-carrier protein] reductase: MGAS9429_Spy0362, MGAS9429_Spy1492.
Step 7: (3R)-3-Hydroxyhexanoyl-[acyl-carrier protein] <=> trans-Hex-2-enoyl-[acp]. (3R)-3-Hydroxyhexanoyl-[acyl-carrier protein] <=> trans-Hex-2-enoyl-[acp] + H2O (R04954, EC 4.2.1.59). Catalysed by 3-hydroxyacyl-[acyl-carrier-protein] dehydratase: fabZ.
Step 8: trans-Hex-2-enoyl-[acp] <=> Hexanoyl-[acp]. Hexanoyl-[acp] + NAD+ <=> trans-Hex-2-enoyl-[acp] + NADH + H+ (R04955, EC 1.3.1.9). Catalysed by enoyl-[acyl-carrier protein] reductase II: fabK.
Step 9: Hexanoyl-[acp] + Malonyl-[acyl-carrier protein] <=> 3-Oxooctanoyl-[acp]. Hexanoyl-[acp] + Malonyl-[acyl-carrier protein] <=> 3-Oxooctanoyl-[acp] + CO2 + Acyl-carrier protein (R04957, EC 2.3.1.179). Catalysed by 3-oxoacyl-[acyl-carrier-protein] synthase II: fabF.
Step 10: 3-Oxooctanoyl-[acp] <=> (3R)-3-Hydroxyoctanoyl-[acyl-carrier protein]. (3R)-3-Hydroxyoctanoyl-[acyl-carrier protein] + NADP+ <=> 3-Oxooctanoyl-[acp] + NADPH + H+ (R04536, EC 1.1.1.100). Catalysed by 3-oxoacyl-[acyl-carrier protein] reductase: MGAS9429_Spy0362, MGAS9429_Spy1492.
Step 11: (3R)-3-Hydroxyoctanoyl-[acyl-carrier protein] <=> trans-Oct-2-enoyl-[acp]. (3R)-3-Hydroxyoctanoyl-[acyl-carrier protein] <=> trans-Oct-2-enoyl-[acp] + H2O (R04537, EC 4.2.1.59). Catalysed by 3-hydroxyacyl-[acyl-carrier-protein] dehydratase: fabZ.
Step 12: trans-Oct-2-enoyl-[acp] <=> Octanoyl-[acp]. Octanoyl-[acp] + NAD+ <=> trans-Oct-2-enoyl-[acp] + NADH + H+ (R04958, EC 1.3.1.9). Catalysed by enoyl-[acyl-carrier protein] reductase II: fabK.
Step 13: Octanoyl-[acp] + Malonyl-[acyl-carrier protein] <=> 3-Oxodecanoyl-[acp]. Octanoyl-[acp] + Malonyl-[acyl-carrier protein] <=> 3-Oxodecanoyl-[acp] + CO2 + Acyl-carrier protein (R04960, EC 2.3.1.179). Catalysed by 3-oxoacyl-[acyl-carrier-protein] synthase II: fabF.
Step 14: 3-Oxodecanoyl-[acp] <=> (3R)-3-Hydroxydecanoyl-[acyl-carrier protein]. (3R)-3-Hydroxydecanoyl-[acyl-carrier protein] + NADP+ <=> 3-Oxodecanoyl-[acp] + NADPH (R04534, EC 1.1.1.100). Catalysed by 3-oxoacyl-[acyl-carrier protein] reductase: MGAS9429_Spy0362, MGAS9429_Spy1492.
Step 15: (3R)-3-Hydroxydecanoyl-[acyl-carrier protein] <=> trans-Dec-2-enoyl-[acp]. (3R)-3-Hydroxydecanoyl-[acyl-carrier protein] <=> trans-Dec-2-enoyl-[acp] + H2O (R04535, EC 4.2.1.59). Catalysed by 3-hydroxyacyl-[acyl-carrier-protein] dehydratase: fabZ.
Step 16: trans-Dec-2-enoyl-[acp] <=> Decanoyl-[acp]. Decanoyl-[acp] + NAD+ <=> trans-Dec-2-enoyl-[acp] + NADH + H+ (R04961, EC 1.3.1.9). Catalysed by enoyl-[acyl-carrier protein] reductase II: fabK.
Step 17: Decanoyl-[acp] + Malonyl-[acyl-carrier protein] <=> 3-Oxododecanoyl-[acp]. Decanoyl-[acp] + Malonyl-[acyl-carrier protein] <=> 3-Oxododecanoyl-[acp] + CO2 + Acyl-carrier protein (R04963, EC 2.3.1.179). Catalysed by 3-oxoacyl-[acyl-carrier-protein] synthase II: fabF.
Step 18: 3-Oxododecanoyl-[acp] <=> (3R)-3-Hydroxydodecanoyl-[acyl-carrier protein]. (3R)-3-Hydroxydodecanoyl-[acyl-carrier protein] + NADP+ <=> 3-Oxododecanoyl-[acp] + NADPH + H+ (R04964, EC 1.1.1.100). Catalysed by 3-oxoacyl-[acyl-carrier protein] reductase: MGAS9429_Spy0362, MGAS9429_Spy1492.
Step 19: (3R)-3-Hydroxydodecanoyl-[acyl-carrier protein] <=> trans-Dodec-2-enoyl-[acp]. (3R)-3-Hydroxydodecanoyl-[acyl-carrier protein] <=> trans-Dodec-2-enoyl-[acp] + H2O (R04965, EC 4.2.1.59). Catalysed by 3-hydroxyacyl-[acyl-carrier-protein] dehydratase: fabZ.
Step 20: trans-Dodec-2-enoyl-[acp] <=> Dodecanoyl-[acyl-carrier protein]. Dodecanoyl-[acyl-carrier protein] + NAD+ <=> trans-Dodec-2-enoyl-[acp] + NADH + H+ (R04724, EC 1.3.1.9). Catalysed by enoyl-[acyl-carrier protein] reductase II: fabK.
Step 21: Dodecanoyl-[acyl-carrier protein] + Malonyl-[acyl-carrier protein] <=> 3-Oxotetradecanoyl-[acp]. Dodecanoyl-[acyl-carrier protein] + Malonyl-[acyl-carrier protein] <=> 3-Oxotetradecanoyl-[acp] + CO2 + Acyl-carrier protein (R04726, EC 2.3.1.179). Catalysed by 3-oxoacyl-[acyl-carrier-protein] synthase II: fabF.
Step 22: 3-Oxotetradecanoyl-[acp] <=> (3R)-3-Hydroxytetradecanoyl-[acyl-carrier protein]. (3R)-3-Hydroxytetradecanoyl-[acyl-carrier protein] + NADP+ <=> 3-Oxotetradecanoyl-[acp] + NADPH + H+ (R04566, EC 1.1.1.100). Catalysed by 3-oxoacyl-[acyl-carrier protein] reductase: MGAS9429_Spy0362, MGAS9429_Spy1492.
Step 23: (3R)-3-Hydroxytetradecanoyl-[acyl-carrier protein] <=> trans-Tetradec-2-enoyl-[acp]. (3R)-3-Hydroxytetradecanoyl-[acyl-carrier protein] <=> trans-Tetradec-2-enoyl-[acp] + H2O (R04568, EC 4.2.1.59). Catalysed by 3-hydroxyacyl-[acyl-carrier-protein] dehydratase: fabZ.
Step 24: trans-Tetradec-2-enoyl-[acp] <=> Tetradecanoyl-[acp]. Tetradecanoyl-[acp] + NAD+ <=> trans-Tetradec-2-enoyl-[acp] + NADH + H+ (R04966, EC 1.3.1.9). Catalysed by enoyl-[acyl-carrier protein] reductase II: fabK.
Step 25: Tetradecanoyl-[acp] + Malonyl-[acyl-carrier protein] <=> 3-Oxohexadecanoyl-[acp]. Tetradecanoyl-[acp] + Malonyl-[acyl-carrier protein] <=> 3-Oxohexadecanoyl-[acp] + CO2 + Acyl-carrier protein (R04968, EC 2.3.1.179). Catalysed by 3-oxoacyl-[acyl-carrier-protein] synthase II: fabF.
Step 26: 3-Oxohexadecanoyl-[acp] <=> (3R)-3-Hydroxypalmitoyl-[acyl-carrier protein]. (3R)-3-Hydroxypalmitoyl-[acyl-carrier protein] + NADP+ <=> 3-Oxohexadecanoyl-[acp] + NADPH + H+ (R04543, EC 1.1.1.100). Catalysed by 3-oxoacyl-[acyl-carrier protein] reductase: MGAS9429_Spy0362, MGAS9429_Spy1492.
Step 27: (3R)-3-Hydroxypalmitoyl-[acyl-carrier protein] <=> trans-Hexadec-2-enoyl-[acp]. (3R)-3-Hydroxypalmitoyl-[acyl-carrier protein] <=> trans-Hexadec-2-enoyl-[acp] + H2O (R04544, EC 4.2.1.59). Catalysed by 3-hydroxyacyl-[acyl-carrier-protein] dehydratase: fabZ.
Step 28: trans-Hexadec-2-enoyl-[acp] <=> Hexadecanoyl-[acp]. Hexadecanoyl-[acp] + NAD+ <=> trans-Hexadec-2-enoyl-[acp] + NADH + H+ (R04969, EC 1.3.1.9). Catalysed by enoyl-[acyl-carrier protein] reductase II: fabK.

## Reaction sequence 2
Step 1: 5-Phospho-alpha-D-ribose 1-diphosphate + L-Glutamine <=> 5-Phosphoribosylamine. 5-Phosphoribosylamine + Diphosphate + L-Glutamate <=> L-Glutamine + 5-Phospho-alpha-D-ribose 1-diphosphate + H2O (R01072, EC 2.4.2.14). Catalysed by amidophosphoribosyltransferase: purF (MGAS9429_Spy0024).
Step 2: 5-Phosphoribosylamine <=> 5'-Phosphoribosylglycinamide. ATP + 5-Phosphoribosylamine + Glycine <=> ADP + Orthophosphate + 5'-Phosphoribosylglycinamide (R04144, EC 6.3.4.13). Catalysed by phosphoribosylamine---glycine ligase: purD (MGAS9429_Spy0029).
Step 3: 5'-Phosphoribosylglycinamide <=> 5'-Phosphoribosyl-N-formylglycinamide. 10-Formyltetrahydrofolate + 5'-Phosphoribosylglycinamide <=> Tetrahydrofolate + 5'-Phosphoribosyl-N-formylglycinamide (R04325, EC 2.1.2.2). Catalysed by phosphoribosylglycinamide formyltransferase 1: purN (MGAS9429_Spy0026).
Step 4: 5'-Phosphoribosyl-N-formylglycinamide <=> 2-(Formamido)-N1-(5'-phosphoribosyl)acetamidine. ATP + 5'-Phosphoribosyl-N-formylglycinamide + L-Glutamine + H2O <=> ADP + Orthophosphate + 2-(Formamido)-N1-(5'-phosphoribosyl)acetamidine + L-Glutamate (R04463, EC 6.3.5.3). Catalysed by phosphoribosylformylglycinamidine synthase: MGAS9429_Spy0023.
Step 5: 2-(Formamido)-N1-(5'-phosphoribosyl)acetamidine <=> Aminoimidazole ribotide. ATP + 2-(Formamido)-N1-(5'-phosphoribosyl)acetamidine <=> ADP + Orthophosphate + Aminoimidazole ribotide (R04208, EC 6.3.3.1). Catalysed by phosphoribosylformylglycinamidine cyclo-ligase: purM (MGAS9429_Spy0025).
Step 6: Aminoimidazole ribotide <=> 5-Carboxyamino-1-(5-phospho-D-ribosyl)imidazole. ATP + Aminoimidazole ribotide + HCO3- <=> ADP + Orthophosphate + 5-Carboxyamino-1-(5-phospho-D-ribosyl)imidazole (R07404, EC 6.3.4.18). Catalysed by 5-(carboxyamino)imidazole ribonucleotide synthase: purK (MGAS9429_Spy0031).
Step 7: 5-Carboxyamino-1-(5-phospho-D-ribosyl)imidazole <=> 1-(5-Phospho-D-ribosyl)-5-amino-4-imidazolecarboxylate (R07405, EC 5.4.99.18). Catalysed by 5-(carboxyamino)imidazole ribonucleotide mutase: purE (MGAS9429_Spy0030).
Step 8: 1-(5-Phospho-D-ribosyl)-5-amino-4-imidazolecarboxylate <=> 1-(5'-Phosphoribosyl)-5-amino-4-(N-succinocarboxamide)-imidazole. ATP + 1-(5-Phospho-D-ribosyl)-5-amino-4-imidazolecarboxylate + L-Aspartate <=> ADP + Orthophosphate + 1-(5'-Phosphoribosyl)-5-amino-4-(N-succinocarboxamide)-imidazole (R04591, EC 6.3.2.6). Catalysed by phosphoribosylaminoimidazole-succinocarboxamide synthase: MGAS9429_Spy0022.
Step 9: 1-(5'-Phosphoribosyl)-5-amino-4-(N-succinocarboxamide)-imidazole <=> 1-(5'-Phosphoribosyl)-5-amino-4-imidazolecarboxamide. 1-(5'-Phosphoribosyl)-5-amino-4-(N-succinocarboxamide)-imidazole <=> Fumarate + 1-(5'-Phosphoribosyl)-5-amino-4-imidazolecarboxamide (R04559, EC 4.3.2.2). Catalysed by adenylosuccinate lyase: purB (MGAS9429_Spy0034).
Step 10: 1-(5'-Phosphoribosyl)-5-amino-4-imidazolecarboxamide <=> 1-(5'-Phosphoribosyl)-5-formamido-4-imidazolecarboxamide. 10-Formyltetrahydrofolate + 1-(5'-Phosphoribosyl)-5-amino-4-imidazolecarboxamide <=> Tetrahydrofolate + 1-(5'-Phosphoribosyl)-5-formamido-4-imidazolecarboxamide (R04560, EC 2.1.2.3). Catalysed by phosphoribosylaminoimidazolecarboxamide formyltransferase / IMP cyclohydrolase: MGAS9429_Spy0027.
Step 11: 1-(5'-Phosphoribosyl)-5-formamido-4-imidazolecarboxamide <=> IMP. IMP + H2O <=> 1-(5'-Phosphoribosyl)-5-formamido-4-imidazolecarboxamide (R01127, EC 3.5.4.10). Catalysed by phosphoribosylaminoimidazolecarboxamide formyltransferase / IMP cyclohydrolase: MGAS9429_Spy0027.

## Reaction sequence 3
Step 1: alpha-D-Glucose <=> alpha-D-Glucose 6-phosphate. ATP + alpha-D-Glucose <=> ADP + alpha-D-Glucose 6-phosphate (R01786, EC 2.7.1.2). Catalysed by glucokinase: glcK (MGAS9429_Spy1252).
Step 2: alpha-D-Glucose 6-phosphate <=> D-Fructose 6-phosphate (R13199, EC 5.3.1.9). Catalysed by glucose-6-phosphate isomerase: pgi (MGAS9429_Spy0187).
Step 3: D-Fructose 6-phosphate <=> D-Fructose 1,6-bisphosphate. ATP + D-Fructose 6-phosphate <=> ADP + D-Fructose 1,6-bisphosphate (R00756, EC 2.7.1.11). Catalysed by 6-phosphofructokinase 1: pfk (MGAS9429_Spy1093).
Step 4: D-Fructose 1,6-bisphosphate <=> Glycerone phosphate + D-Glyceraldehyde 3-phosphate (R01068, EC 4.1.2.13). Catalysed by fructose-bisphosphate aldolase, class II: fba (MGAS9429_Spy1610).
Step 5: Glycerone phosphate <=> D-Glyceraldehyde 3-phosphate. D-Glyceraldehyde 3-phosphate <=> Glycerone phosphate (R01015, EC 5.3.1.1). Catalysed by triosephosphate isomerase (TIM): tpi (MGAS9429_Spy0499).
Step 6: D-Glyceraldehyde 3-phosphate <=> 3-Phospho-D-glyceroyl phosphate. D-Glyceraldehyde 3-phosphate + Orthophosphate + NAD+ <=> 3-Phospho-D-glyceroyl phosphate + NADH + H+ (R01061, EC 1.2.1.12). Catalysed by glyceraldehyde 3-phosphate dehydrogenase (phosphorylating): plr (MGAS9429_Spy0235).
Step 7: 3-Phospho-D-glyceroyl phosphate <=> 3-Phospho-D-glycerate. ATP + 3-Phospho-D-glycerate <=> ADP + 3-Phospho-D-glyceroyl phosphate (R01512, EC 2.7.2.3). Catalysed by phosphoglycerate kinase: pgk (MGAS9429_Spy1604).
Step 8: 3-Phospho-D-glycerate <=> 2-Phospho-D-glycerate. 2-Phospho-D-glycerate <=> 3-Phospho-D-glycerate (R01518, EC 5.4.2.11). Catalysed by 2,3-bisphosphoglycerate-dependent phosphoglycerate mutase: gpmA (MGAS9429_Spy1212).
Step 9: 2-Phospho-D-glycerate <=> Phosphoenolpyruvate. 2-Phospho-D-glycerate <=> Phosphoenolpyruvate + H2O (R00658, EC 4.2.1.11). Catalysed by enolase 1/2/3: eno (MGAS9429_Spy0609).
Step 10: Phosphoenolpyruvate <=> Pyruvate. ATP + Pyruvate <=> ADP + Phosphoenolpyruvate (R00200, EC 2.7.1.40). Catalysed by pyruvate kinase: pyk (MGAS9429_Spy1092).

## Reaction sequence 4
Step 1: ADP <=> dADP. dADP + Thioredoxin disulfide + H2O <=> Thioredoxin + ADP (R02017, EC 1.17.4.1). Catalysed by ribonucleoside-diphosphate reductase alpha chain: nrdE1 (MGAS9429_Spy0352), nrdE2 (MGAS9429_Spy1170); ribonucleoside-diphosphate reductase beta chain: nrdF1 (MGAS9429_Spy0350), nrdF2 (MGAS9429_Spy1171).
Step 2: dADP <=> dATP. ATP + dADP <=> ADP + dATP (R01137, EC 2.7.4.6). Catalysed by nucleoside-diphosphate kinase: MGAS9429_Spy0890.
Step 3: New starting compound: GDP <=> dGDP. dGDP + Thioredoxin disulfide + H2O <=> GDP + Thioredoxin (R02019, EC 1.17.4.1). Catalysed by ribonucleoside-diphosphate reductase alpha chain: nrdE1, nrdE2; ribonucleoside-diphosphate reductase beta chain: nrdF1, nrdF2.
Step 4: dGDP <=> dGTP. ATP + dGDP <=> ADP + dGTP (R01857, EC 2.7.4.6). Catalysed by nucleoside-diphosphate kinase: MGAS9429_Spy0890.
Step 5: New starting compound: CDP <=> dCDP. dCDP + Thioredoxin disulfide + H2O <=> Thioredoxin + CDP (R02024, EC 1.17.4.1). Catalysed by ribonucleoside-diphosphate reductase alpha chain: nrdE1, nrdE2; ribonucleoside-diphosphate reductase beta chain: nrdF1, nrdF2.
Step 6: dCDP <=> dCTP. ATP + dCDP <=> ADP + dCTP (R02326, EC 2.7.4.6). Catalysed by nucleoside-diphosphate kinase: MGAS9429_Spy0890.
Step 7: New starting compound: UDP <=> dUDP. dUDP + Thioredoxin disulfide + H2O <=> Thioredoxin + UDP (R02018, EC 1.17.4.1). Catalysed by ribonucleoside-diphosphate reductase alpha chain: nrdE1, nrdE2; ribonucleoside-diphosphate reductase beta chain: nrdF1, nrdF2.
Step 8: dUDP <=> dUTP. ATP + dUDP <=> ADP + dUTP (R02331, EC 2.7.4.6). Catalysed by nucleoside-diphosphate kinase: MGAS9429_Spy0890.

## Reaction sequence 5
Step 1: Phosphoenolpyruvate + D-Erythrose 4-phosphate <=> 2-Dehydro-3-deoxy-D-arabino-heptonate 7-phosphate. Phosphoenolpyruvate + D-Erythrose 4-phosphate + H2O <=> 2-Dehydro-3-deoxy-D-arabino-heptonate 7-phosphate + Orthophosphate (R01826, EC 2.5.1.54). Catalysed by 3-deoxy-7-phosphoheptulonate synthase: MGAS9429_Spy1291.
Step 2: 2-Dehydro-3-deoxy-D-arabino-heptonate 7-phosphate <=> 3-Dehydroquinate. 2-Dehydro-3-deoxy-D-arabino-heptonate 7-phosphate <=> 3-Dehydroquinate + Orthophosphate (R03083, EC 4.2.3.4). Catalysed by 3-dehydroquinate synthase: aroB (MGAS9429_Spy1292).
Step 3: 3-Dehydroquinate <=> 3-Dehydroshikimate. 3-Dehydroquinate <=> 3-Dehydroshikimate + H2O (R03084, EC 4.2.1.10). Catalysed by 3-dehydroquinate dehydratase I: aroD (MGAS9429_Spy0679).
Step 4: 3-Dehydroshikimate <=> Shikimate. Shikimate + NADP+ <=> 3-Dehydroshikimate + NADPH + H+ (R02413, EC 1.1.1.25). Catalysed by shikimate dehydrogenase: aroE2 (MGAS9429_Spy0440).
Step 5: Shikimate <=> Shikimate 3-phosphate. ATP + Shikimate <=> ADP + Shikimate 3-phosphate (R02412, EC 2.7.1.71). Catalysed by shikimate kinase: aroK (MGAS9429_Spy1144).
Step 6: Shikimate 3-phosphate <=> 5-O-(1-Carboxyvinyl)-3-phosphoshikimate. Phosphoenolpyruvate + Shikimate 3-phosphate <=> Orthophosphate + 5-O-(1-Carboxyvinyl)-3-phosphoshikimate (R03460, EC 2.5.1.19). Catalysed by 3-phosphoshikimate 1-carboxyvinyltransferase: MGAS9429_Spy1145.
Step 7: 5-O-(1-Carboxyvinyl)-3-phosphoshikimate <=> Chorismate. 5-O-(1-Carboxyvinyl)-3-phosphoshikimate <=> Chorismate + Orthophosphate (R01714, EC 4.2.3.5). Catalysed by chorismate synthase: aroF (MGAS9429_Spy0680).

## Reaction sequence 6
Step 1: D-Fructose 6-phosphate <=> D-Glucosamine 6-phosphate. L-Glutamine + D-Fructose 6-phosphate <=> L-Glutamate + D-Glucosamine 6-phosphate (R00768, EC 2.6.1.16). Catalysed by glutamine---fructose-6-phosphate transaminase (isomerizing): glmS (MGAS9429_Spy1090).
Step 2: D-Glucosamine 6-phosphate <=> alpha-D-Glucosamine 1-phosphate. alpha-D-Glucosamine 1-phosphate <=> D-Glucosamine 6-phosphate (R02060, EC 5.4.2.10). Catalysed by phosphoglucosamine mutase: femD (MGAS9429_Spy0878).
Step 3: alpha-D-Glucosamine 1-phosphate <=> N-Acetyl-alpha-D-glucosamine 1-phosphate. Acetyl-CoA + alpha-D-Glucosamine 1-phosphate <=> CoA + N-Acetyl-alpha-D-glucosamine 1-phosphate (R05332, EC 2.3.1.157). Catalysed by bifunctional UDP-N-acetylglucosamine pyrophosphorylase / glucosamine-1-phosphate N-acetyltransferase: gcaD (MGAS9429_Spy0365).
Step 4: N-Acetyl-alpha-D-glucosamine 1-phosphate <=> UDP-N-acetyl-alpha-D-glucosamine. UTP + N-Acetyl-alpha-D-glucosamine 1-phosphate <=> Diphosphate + UDP-N-acetyl-alpha-D-glucosamine (R00416, EC 2.7.7.23). Catalysed by bifunctional UDP-N-acetylglucosamine pyrophosphorylase / glucosamine-1-phosphate N-acetyltransferase: gcaD.
Step 5: UDP-N-acetyl-alpha-D-glucosamine <=> UDP-N-acetyl-3-(1-carboxyvinyl)-D-glucosamine. Phosphoenolpyruvate + UDP-N-acetyl-alpha-D-glucosamine <=> UDP-N-acetyl-3-(1-carboxyvinyl)-D-glucosamine + Orthophosphate (R00660, EC 2.5.1.7). Catalysed by UDP-N-acetylglucosamine 1-carboxyvinyltransferase: murA (MGAS9429_Spy0638), murZ (MGAS9429_Spy1151).
Step 6: UDP-N-acetyl-3-(1-carboxyvinyl)-D-glucosamine <=> UDP-N-acetylmuramate. UDP-N-acetylmuramate + NAD+ <=> UDP-N-acetyl-3-(1-carboxyvinyl)-D-glucosamine + NADH + H+ (R03191, EC 1.3.1.98). Catalysed by UDP-N-acetylmuramate dehydrogenase: murB (MGAS9429_Spy0944). Alternatively: UDP-N-acetylmuramate + NADP+ <=> UDP-N-acetyl-3-(1-carboxyvinyl)-D-glucosamine + NADPH + H+ (R03192, EC 1.3.1.98). Catalysed by UDP-N-acetylmuramate dehydrogenase: murB.

## Reaction sequence 7
Step 1: UDP <=> dUDP. Reaction R02018 (nrdE1, nrdE2, nrdF1, nrdF2), as in step 7 of reaction sequence 4.
Step 2: dUDP <=> dUTP. Reaction R02331 (MGAS9429_Spy0890), as in step 8 of reaction sequence 4.
Step 3: dUTP <=> dUMP. dUTP + H2O <=> dUMP + Diphosphate (R02100, EC 3.6.1.23). Catalysed by dUTP diphosphatase: MGAS9429_Spy0200.
Step 4: dUMP <=> dTMP. dUMP + 5,10-Methylenetetrahydrofolate <=> Dihydrofolate + dTMP (R02101, EC 2.1.1.45). Catalysed by thymidylate synthase: thyA (MGAS9429_Spy0744).
Step 5: dTMP <=> dTDP. ATP + dTMP <=> ADP + dTDP (R02094, EC 2.7.4.9). Catalysed by dTMP kinase: tmk (MGAS9429_Spy0332).
Step 6: dTDP <=> dTTP. ATP + dTDP <=> ADP + dTTP (R02093, EC 2.7.4.6). Catalysed by nucleoside-diphosphate kinase: MGAS9429_Spy0890.

## Reaction sequence 8
Step 1: IMP <=> Xanthosine 5'-phosphate. IMP + NAD+ + H2O <=> Xanthosine 5'-phosphate + NADH + H+ (R01130, EC 1.1.1.205). Catalysed by IMP dehydrogenase: guaB (MGAS9429_Spy1868).
Step 2: Xanthosine 5'-phosphate <=> GMP. ATP + Xanthosine 5'-phosphate + Ammonia <=> AMP + Diphosphate + GMP (R01230, EC 6.3.5.2). Catalysed by GMP synthase (glutamine-hydrolysing): guaA (MGAS9429_Spy1021). Alternatively: ATP + Xanthosine 5'-phosphate + L-Glutamine + H2O <=> AMP + Diphosphate + GMP + L-Glutamate (R01231, EC 6.3.5.2). Catalysed by GMP synthase (glutamine-hydrolysing): guaA.
Step 3: GMP <=> GDP. ATP + GMP <=> ADP + GDP (R00332, EC 2.7.4.8). Catalysed by guanylate kinase: gmk (MGAS9429_Spy1336).
Step 4: GDP <=> GTP. ATP + GDP <=> ADP + GTP (R00330, EC 2.7.4.6). Catalysed by nucleoside-diphosphate kinase: MGAS9429_Spy0890.

## Reaction sequence 9
Step 1: UMP <=> UDP. ATP + UMP <=> ADP + UDP (R00158, EC 2.7.4.22). Catalysed by uridylate kinase: pyrH (MGAS9429_Spy0379).
Step 2: UDP <=> UTP. ATP + UDP <=> ADP + UTP (R00156, EC 2.7.4.6). Catalysed by nucleoside-diphosphate kinase: MGAS9429_Spy0890.
Step 3: UTP <=> CTP. ATP + UTP + Ammonia <=> ADP + Orthophosphate + CTP (R00571, EC 6.3.4.2). Catalysed by CTP synthase: pyrG (MGAS9429_Spy1613). Alternatively: ATP + UTP + L-Glutamine + H2O <=> ADP + Orthophosphate + CTP + L-Glutamate (R00573, EC 6.3.4.2). Catalysed by CTP synthase: pyrG.
Step 4: CTP <=> CDP. ATP + CDP <=> ADP + CTP (R00570, EC 2.7.4.6). Catalysed by nucleoside-diphosphate kinase: MGAS9429_Spy0890.

## Reaction sequence 10 (genes listed for only part of it)
Step 1: L-Histidine <=> Urocanate. L-Histidine <=> Urocanate + Ammonia (R01168, EC 4.3.1.3). Catalysed by histidine ammonia-lyase: hutH (MGAS9429_Spy1788).
Step 2: Urocanate <=> 4-Imidazolone-5-propanoate. 4-Imidazolone-5-propanoate <=> Urocanate + H2O (R02914, EC 4.2.1.49). Catalysed by urocanate hydratase: hutU (MGAS9429_Spy1782).
Step 3: 4-Imidazolone-5-propanoate <=> N-Formimino-L-glutamate. 4-Imidazolone-5-propanoate + H2O <=> N-Formimino-L-glutamate (R02288, EC 3.5.2.7). Catalysed by imidazolonepropionase: hutI (MGAS9429_Spy1780).
Step 4: N-Formimino-L-glutamate <=> N-Formyl-L-glutamate. Reaction R02286. No gene is listed for this step.
Step 5: N-Formyl-L-glutamate <=> L-Glutamate. Reaction R00525. No gene is listed for this step.
* Alternative to steps 4-5: N-Formimino-L-glutamate <=> L-Glutamate. N-Formimino-L-glutamate + H2O <=> L-Glutamate + Formamide (R02285, EC 3.5.3.8). Catalysed by formiminoglutamase: hutG (MGAS9429_Spy1789). Alternatively: 5-Formiminotetrahydrofolate + L-Glutamate <=> Tetrahydrofolate + N-Formimino-L-glutamate (R02287, EC 2.1.2.5). Catalysed by glutamate formiminotransferase / 5-formyltetrahydrofolate cyclo-ligase: MGAS9429_Spy1783.

## Reaction sequence 11
Step 1: D-Fructose 6-phosphate + D-Glyceraldehyde 3-phosphate <=> D-Erythrose 4-phosphate + D-Xylulose 5-phosphate (R01067, EC 2.2.1.1). Catalysed by transketolase: tkt (MGAS9429_Spy1373).
Step 2: D-Erythrose 4-phosphate + D-Fructose 6-phosphate <=> Sedoheptulose 7-phosphate + D-Glyceraldehyde 3-phosphate. Sedoheptulose 7-phosphate + D-Glyceraldehyde 3-phosphate <=> D-Erythrose 4-phosphate + D-Fructose 6-phosphate (R08575, EC 2.2.1.2). Catalysed by transaldolase: MGAS9429_Spy1374, MGAS9429_Spy1662, mipB (MGAS9429_Spy1751).
Step 3: Sedoheptulose 7-phosphate + D-Glyceraldehyde 3-phosphate <=> D-Ribose 5-phosphate + D-Xylulose 5-phosphate (R01641, EC 2.2.1.1). Catalysed by transketolase: tkt.
Step 4: D-Xylulose 5-phosphate <=> D-Ribulose 5-phosphate. D-Ribulose 5-phosphate <=> D-Xylulose 5-phosphate (R01529, EC 5.1.3.1). Catalysed by ribulose-phosphate 3-epimerase: rpe (MGAS9429_Spy0226).
Step 5: D-Ribulose 5-phosphate <=> D-Ribose 5-phosphate. D-Ribose 5-phosphate <=> D-Ribulose 5-phosphate (R01056, EC 5.3.1.6). Catalysed by ribose 5-phosphate isomerase A: rpiA (MGAS9429_Spy0751).

## Reaction sequence 12
Step 1: Ascorbate <=> L-Ascorbate 6-phosphate. Protein N(pi)-phospho-L-histidine + Ascorbate <=> Protein histidine + L-Ascorbate 6-phosphate (R07671, EC 2.7.1.194). Catalysed by ascorbate PTS system EIIA or EIIAB component: MGAS9429_Spy0152, MGAS9429_Spy1665; ascorbate PTS system EIIB component: MGAS9429_Spy0151, MGAS9429_Spy1664; ascorbate PTS system EIIC component: MGAS9429_Spy0150, MGAS9429_Spy1663.
Step 2: L-Ascorbate 6-phosphate <=> 3-Dehydro-L-gulonate 6-phosphate. L-Ascorbate 6-phosphate + H2O <=> 3-Dehydro-L-gulonate 6-phosphate (R07677, EC 3.1.1.-). Catalysed by L-ascorbate 6-phosphate lactonase: MGAS9429_Spy0158.
Step 3: 3-Dehydro-L-gulonate 6-phosphate <=> L-Xylulose 5-phosphate. 3-Dehydro-L-gulonate 6-phosphate + H+ <=> L-Xylulose 5-phosphate + CO2 (R07125, EC 4.1.1.85). Catalysed by 3-dehydro-L-gulonate-6-phosphate decarboxylase: MGAS9429_Spy0153.
Step 4: L-Xylulose 5-phosphate <=> L-Ribulose 5-phosphate. L-Ribulose 5-phosphate <=> L-Xylulose 5-phosphate (R03244, EC 5.1.3.22). Catalysed by L-ribulose-5-phosphate 3-epimerase: MGAS9429_Spy0154.
Step 5: L-Ribulose 5-phosphate <=> D-Xylulose 5-phosphate (R05850, EC 5.1.3.4). Catalysed by L-ribulose-5-phosphate 4-epimerase: araD (MGAS9429_Spy0155).

## Reaction sequence 13
Step 1: IMP <=> N6-(1,2-Dicarboxyethyl)-AMP. GTP + IMP + L-Aspartate <=> GDP + Orthophosphate + N6-(1,2-Dicarboxyethyl)-AMP (R01135, EC 6.3.4.4). Catalysed by adenylosuccinate synthase: purA (MGAS9429_Spy0138).
Step 2: N6-(1,2-Dicarboxyethyl)-AMP <=> AMP. N6-(1,2-Dicarboxyethyl)-AMP <=> Fumarate + AMP (R01083, EC 4.3.2.2). Catalysed by adenylosuccinate lyase: purB.
Step 3: AMP <=> ADP. ATP + AMP <=> 2 ADP (R00127, EC 2.7.4.3). Catalysed by adenylate kinase: adk (MGAS9429_Spy0065).
Step 4: ADP <=> ATP. ATP + NDP <=> ADP + Nucleoside triphosphate (R00331, EC 2.7.4.6). Catalysed by nucleoside-diphosphate kinase: MGAS9429_Spy0890.

## Reaction sequence 14
Step 1: Tetrahydrofolate <=> 5,10-Methylenetetrahydrofolate. 5,10-Methylenetetrahydrofolate + Glycine + H2O <=> Tetrahydrofolate + L-Serine (R00945, EC 2.1.2.1). Catalysed by glycine hydroxymethyltransferase: glyA (MGAS9429_Spy0984).
Step 2: 5,10-Methylenetetrahydrofolate <=> 5,10-Methenyltetrahydrofolate. 5,10-Methylenetetrahydrofolate + NADP+ <=> 5,10-Methenyltetrahydrofolate + NADPH (R01220, EC 1.5.1.5). Catalysed by methylenetetrahydrofolate dehydrogenase (NADP+) / methenyltetrahydrofolate cyclohydrolase: folD (MGAS9429_Spy1228).
Step 3: 5,10-Methenyltetrahydrofolate <=> 10-Formyltetrahydrofolate. 5,10-Methenyltetrahydrofolate + H2O <=> 10-Formyltetrahydrofolate + H+ (R01655, EC 3.5.4.9). Catalysed by methylenetetrahydrofolate dehydrogenase (NADP+) / methenyltetrahydrofolate cyclohydrolase: folD; methenyltetrahydrofolate cyclohydrolase: MGAS9429_Spy1784.
Step 4: 10-Formyltetrahydrofolate <=> Tetrahydrofolate. Tetrahydrofolate + Formate + ATP <=> ADP + Orthophosphate + 10-Formyltetrahydrofolate (R00943, EC 6.3.4.3). Catalysed by formate--tetrahydrofolate ligase: fhs1 (MGAS9429_Spy1030), fhs2 (MGAS9429_Spy1785).

## Reaction sequence 15
Step 1: Pantothenate <=> D-4'-Phosphopantothenate. ATP + Pantothenate <=> ADP + D-4'-Phosphopantothenate (R03018, EC 2.7.1.33). Catalysed by type I pantothenate kinase: coaA (MGAS9429_Spy1048).
Step 2: D-4'-Phosphopantothenate <=> (R)-4'-Phosphopantothenoyl-L-cysteine. CTP + D-4'-Phosphopantothenate + L-Cysteine <=> CMP + Diphosphate + (R)-4'-Phosphopantothenoyl-L-cysteine (R04231, EC 6.3.2.5). Catalysed by phosphopantothenate---cysteine ligase (CTP): dpfB (MGAS9429_Spy1038).
Step 3: (R)-4'-Phosphopantothenoyl-L-cysteine <=> Pantetheine 4'-phosphate. (R)-4'-Phosphopantothenoyl-L-cysteine <=> Pantetheine 4'-phosphate + CO2 (R03269, EC 4.1.1.36). Catalysed by phosphopantothenoylcysteine decarboxylase: dfp (MGAS9429_Spy1039).

Name of this pathway: Metabolic pathways - Streptococcus pyogenes MGAS9429 (serotype M12)
KEGG pathway spk01100
Class: Pathway map
